Drug metabolism in Escherichia coli 97 0007
Subsystem of AGORA2 Escherichia coli 97 0007, a genome-scale metabolic model of Escherichia coli 97 0007, version 2.01. It holds 181 reactions and 5 genes.

- 1-hydroxy S-ibuprofen-glucuronide + H2O => 1-hydroxy S-ibuprofen + D-glucuronate + H+ in the cytosol. 1-hydroxy S-ibuprofen beta-glucuronidase, encoded by 1005420.3.1999_56.peg or 1005420.3.2000_56.peg.
- 1-OH-midazolam-glucuronide + H2O => 1-OH-midazolam + D-glucuronate in the cytosol. 1-OH-midazolam-glucuronide beta-glucuronidase, encoded by 1005420.3.1999_56.peg or 1005420.3.2000_56.peg.
- 2-hydroxy-atorvastatin-acyl-glucuronide + H2O => 2-hydroxy-atorvastatin-acid / ortho-hydroxy-atorvastatin acid + D-glucuronate + H+ in the cytosol. 2-hydroxy-atorvastatin-acyl-glucuronide beta-glucuronidase, encoded by 1005420.3.1999_56.peg or 1005420.3.2000_56.peg.
- 2-hydroxy-atorvastatin-lactone-glucuronide + H2O => 2-hydroxy-atorvastatin-lactone / ortho-hydroxy-atorvastatin lactone + D-glucuronate in the cytosol. 2-hydroxy-atorvastatin-lactone-glucuronide beta-glucuronidase, encoded by 1005420.3.1999_56.peg or 1005420.3.2000_56.peg.
- 2-hydroxy S-ibuprofen-glucuronide + H2O => 2-hydroxy-S-ibuprofen + D-glucuronate + H+ in the cytosol. 2-hydroxy-S-ibuprofen beta-glucuronidase, encoded by 1005420.3.1999_56.peg or 1005420.3.2000_56.peg.
- 2-Hydroxy Carbamazepine Glucuronide + H2O => 2-Hydroxycarbamazepine + D-glucuronate in the cytosol. 2-Hydroxy Carbamazepine Glucuronide beta-glucuronidase, encoded by 1005420.3.1999_56.peg or 1005420.3.2000_56.peg.
- 2-Hydroxymetronidazole Glucuronide + H2O => 2-Hydroxymetronidazole + D-glucuronate in the cytosol. 2-Hydroxymetronidazole Glucuronide beta-glucuronidase, encoded by 1005420.3.1999_56.peg or 1005420.3.2000_56.peg.
- 3-hydroxy S-ibuprofen-glucuronide + H2O => 3-hydroxy S-ibuprofen + D-glucuronate + H+ in the cytosol. 3-hydroxy S-ibuprofen beta-glucuronidase, encoded by 1005420.3.1999_56.peg or 1005420.3.2000_56.peg.
- 3-Hydroxy Carbamazepine Glucuronide + H2O => 3-Hydroxycarbamazepine + D-glucuronate in the cytosol. 3-Hydroxy Carbamazepine Glucuronide beta-glucuronidase, encoded by 1005420.3.1999_56.peg or 1005420.3.2000_56.peg.
- 3-Hydroxydesloratadine Glucuronide + H2O => 3-Hydroxydesloratadine + D-glucuronate in the cytosol. 3-Hydroxydesloratadine Glucuronide beta-glucuronidase, encoded by 1005420.3.1999_56.peg or 1005420.3.2000_56.peg.
- 3-Hydroxy N-Desethylamiodarone Glucuronide (3-Hydroxy_MDEA_Glc) (M15) + H2O => 3-Hydroxy N-Desethylamiodarone (3-Hydroxy_MDEA) (M8) + D-glucuronate in the cytosol. 3-Hydroxy N-Desethylamiodarone Glucuronide (3-Hydroxy_MDEA_Glc) (M15) beta-glucuronidase, encoded by 1005420.3.1999_56.peg or 1005420.3.2000_56.peg.
- 3-Hydroxymorphinan O-Glucuronide + H2O => 3-Hydroxymorphinan + D-glucuronate in the cytosol. 3-Hydroxymorphinan O-Glucuronide beta-glucuronidase, encoded by 1005420.3.1999_56.peg or 1005420.3.2000_56.peg.
- 4-Dehydroxytempol 1-O-Glucuronide + H2O => 4-Dehydroxytempol + D-glucuronate + H+ in the cytosol. 4-Dehydroxytempol 1-O-Glucuronide beta-glucuronidase, encoded by 1005420.3.1999_56.peg or 1005420.3.2000_56.peg.
- 4-OH-midazolam-glucuronide + H2O => 4-OH-midazolam + D-glucuronate in the cytosol. 4-OH-midazolam-glucuronide beta-glucuronidase, encoded by 1005420.3.1999_56.peg or 1005420.3.2000_56.peg.
- 4-Hydroxydiclofenac Glucuronide + H2O => 4-Hydroxydiclofenac + D-glucuronate + H+ in the cytosol. 4-Hydroxydiclofenac Glucuronide beta-glucuronidase, encoded by 1005420.3.1999_56.peg or 1005420.3.2000_56.peg.
- 4-Hydroxybenzyl Ketoprofen Glucuronide + H2O => 4-Hydroxybenzyl Ketoprofen + D-glucuronate + H+ in the cytosol. 4-Hydroxybenzyl Ketoprofen Glucuronide beta-glucuronidase, encoded by 1005420.3.1999_56.peg or 1005420.3.2000_56.peg.
- 4-Hydroxy Levamisole Glucuronide + H2O => 4-Hydroxy Levamisole (M1) + D-glucuronate in the cytosol. 4-Hydroxy Levamisole Glucuronide beta-glucuronidase, encoded by 1005420.3.1999_56.peg or 1005420.3.2000_56.peg.
- 4-Hydroxymethamphetamine Glucuronide + H2O => 4-Hydroxymethamphetamine + D-glucuronate + H+ in the cytosol. 4-Hydroxymethamphetamine Glucuronide beta-glucuronidase, encoded by 1005420.3.1999_56.peg or 1005420.3.2000_56.peg.
- 4-Hydroxypropranolol Glucuronide + H2O => 4-Hydroxypropanolol + D-glucuronate in the cytosol. 4-Hydroxypropranolol Glucuronide beta-glucuronidase, encoded by 1005420.3.1999_56.peg or 1005420.3.2000_56.peg.
- 4-Hydroxy Triazolam Glucuronide + H2O => 4-Hydroxytriazolam + D-glucuronate in the cytosol. 4-Hydroxy Triazolam Glucuronide beta-glucuronidase, encoded by 1005420.3.1999_56.peg or 1005420.3.2000_56.peg.
- 4-Hydroxyvoriconazole Glucuronide + H2O => 4-Hydroxyvoriconazole + D-glucuronate + H+ in the cytosol. 4-Hydroxyvoriconazole Glucuronide beta-glucuronidase, encoded by 1005420.3.1999_56.peg or 1005420.3.2000_56.peg.
- 5-hydroxy-fluvastatin-glucuronide + H2O => 5-hydroxy-fluvastatin + D-glucuronate in the cytosol. 5-hydroxy-fluvastatin-glucuronide beta-glucuronidase, encoded by 1005420.3.1999_56.peg or 1005420.3.2000_56.peg.
- 5-Hydroxy-Sulfapyridine-O-Glucuronide + H2O => 5-Hydroxy-Sulfapyridine + D-glucuronate + H+ in the cytosol. 5-Hydroxy-Sulfapyridine-O-Glucuronide beta-glucuronidase, encoded by 1005420.3.1999_56.peg or 1005420.3.2000_56.peg.
- 6-beta-OH-gliclazide-glucuronide + H2O => 6-beta-OH-gliclazide + D-glucuronate in the cytosol. 6-beta-OH-gliclazide-glucuronide beta-glucuronidase, encoded by 1005420.3.1999_56.peg or 1005420.3.2000_56.peg.
- 6-hydroxy-fluvastatin-glucuronide + H2O => 6-hydroxy-fluvastatin + D-glucuronate in the cytosol. 6-hydroxy-fluvastatin-glucuronide beta-glucuronidase, encoded by 1005420.3.1999_56.peg or 1005420.3.2000_56.peg.
- 7-beta-OH-gliclazide-glucuronide + H2O => 7-beta-OH-gliclazide + D-glucuronate in the cytosol. 7-beta-OH-gliclazide beta-glucuronidase, encoded by 1005420.3.1999_56.peg or 1005420.3.2000_56.peg.
- 7-hydroxy-Efavirenz Glucuronide + H2O => 7-hydroxy-Efavirenz + D-glucuronate + H+ in the cytosol. 7-hydroxy-Efavirenz Glucuronide beta-glucuronidase, encoded by 1005420.3.1999_56.peg or 1005420.3.2000_56.peg.
- 8,14-Dihydroxyefavirenz Glucuronide + H2O => 8,14-Dihydroxyefavirenz + D-glucuronate + H+ in the cytosol. 8 14-Dihydroxyefavirenz Glucuronide beta-glucuronidase, encoded by 1005420.3.1999_56.peg or 1005420.3.2000_56.peg.
- 8-hydroxy-Efavirenz Glucuronide + H2O => 8-hydroxy-Efavirenz + D-glucuronate + H+ in the cytosol. 8-hydroxy-Efavirenz Glucuronide beta-glucuronidase, encoded by 1005420.3.1999_56.peg or 1005420.3.2000_56.peg.
- 5-Aminosalicylic Acid (Mesalamine) + Acetyl-CoA => N-Acetyl-5-Aminosalicylic Acid + CoA in the cytosol. 5-aminosalicylic acid acetylation, encoded by 1005420.3.4068_48.peg or 1005420.3.4069_48.peg.
- Acetaminophen glucuronide + H2O => acetaminophen/ paracetamol + D-glucuronate in the cytosol. Acetaminophen glucuronide beta-glucuronidase, encoded by 1005420.3.1999_56.peg or 1005420.3.2000_56.peg.
- Acetaminophen Glucuronide + H2O => acetaminophen/ paracetamol + D-glucuronate in the cytosol. Acetaminophen Glucuronide beta-glucuronidase, encoded by 1005420.3.1999_56.peg or 1005420.3.2000_56.peg.
- Acetyl 4-Aminobenzoylglycine Glucuronide + H2O => Acetyl 4-Aminobenzoylglycine + D-glucuronate in the cytosol. Acetyl 4-Aminobenzoylglycine Glucuronide beta-glucuronidase, encoded by 1005420.3.1999_56.peg or 1005420.3.2000_56.peg.
- O2 [periplasm] + R788 (Fostamatinib) [periplasm] => CO2 [periplasm] + H+ [cytosol] + phosphate [cytosol] + R406 [periplasm]. Glycerone Phosphate Phosphohydrolase (Fostamatinib), periplasmatic, no gene assigned.
- 4-Hydroxyalprazolam Glucuronide + H2O => 4-Hydroxyalprazolam + D-glucuronate in the cytosol. 4-Hydroxyalprazolam Glucuronide beta-glucuronidase, encoded by 1005420.3.1999_56.peg or 1005420.3.2000_56.peg.
- Alpha-Hydroxyalprazolam Glucuronide + H2O => Alpha-Hydroxyalprazolam + D-glucuronate in the cytosol. Alpha-Hydroxyalprazolam Glucuronide beta-glucuronidase, encoded by 1005420.3.1999_56.peg or 1005420.3.2000_56.peg.
- Desmethylalfentanil Glucuronide (AM14 Glucuronide) + H2O => Desmethylalfentanil (AM14) + D-glucuronate + H+ in the cytosol. Desmethylalfentanil Glucuronide (AM14 Glucuronide) beta-glucuronidase, encoded by 1005420.3.1999_56.peg or 1005420.3.2000_56.peg.
- AM1c-glucuronide (cyclosporine) + H2O => AM1c (cyclosporine) + D-glucuronate in the cytosol. AM1c-glucuronide (cyclosporine) beta-glucuronidase, encoded by 1005420.3.1999_56.peg or 1005420.3.2000_56.peg.
- N-(4-Hydroxyphenyl)Propanamide Glucuronide (AM5 Glucuronide) + H2O => N-(4-Hydroxyphenyl)Propanamide (AM5) + D-glucuronate + H+ in the cytosol. N-(4-Hydroxyphenyl)Propanamide Glucuronide (AM5 Glucuronide) beta-glucuronidase, encoded by 1005420.3.1999_56.peg or 1005420.3.2000_56.peg.
- Desmethylnoralfentanil Glucuronide (AM6 Glucuronide) + H2O => Desmethylnoralfentanil (AM6) + D-glucuronate + H+ in the cytosol. Desmethylnoralfentanil Glucuronide (AM6 Glucuronide) beta-glucuronidase, encoded by 1005420.3.1999_56.peg or 1005420.3.2000_56.peg.
- Carboxylamiodarone Glucuronide (M19) + H2O => Carboxylamiodarone (M12) + D-glucuronate + H+ in the cytosol. Carboxylamiodarone Glucuronide (M19) beta-glucuronidase, encoded by 1005420.3.1999_56.peg or 1005420.3.2000_56.peg.
- Amiodarone Glucuronide (M16) + H2O => Amiodarone + D-glucuronate + H+ in the cytosol. Amiodarone Glucuronide (M16) beta-glucuronidase, encoded by 1005420.3.1999_56.peg or 1005420.3.2000_56.peg.
- Amantadine M6 Glucuronide + H2O => Oxidation Product Of M3 M6 + D-glucuronate in the cytosol. Amantadine M6 Glucuronide beta-glucuronidase, encoded by 1005420.3.1999_56.peg or 1005420.3.2000_56.peg.
- 4-Aminobenzoylglycine Glucuronide + H2O => 4-Aminobenzoylglycine + D-glucuronate in the cytosol. 4-Aminobenzoylglycine Glucuronide beta-glucuronidase, encoded by 1005420.3.1999_56.peg or 1005420.3.2000_56.peg.
- atorvastatin-acyl-glucuronide / G2 => atorvastatin-lactone + D-glucuronate in the cytosol. atorvastatin-acyl-glucuronide / G2 beta-glucuronidase, encoded by 1005420.3.1999_56.peg or 1005420.3.2000_56.peg.
- atorvastatin-ether-glucuronide -G1 + 2 H2O => atorvastatin-acid + 2 D-glucuronate in the cytosol. atorvastatin-ether-glucuronide -G1 beta-glucuronidase, encoded by 1005420.3.1999_56.peg or 1005420.3.2000_56.peg.
- atorvastatin-lactone-ether-glucuronide / G3 + H2O => atorvastatin-lactone + D-glucuronate in the cytosol. atorvastatin-lactone-ether-glucuronide / G3 beta-glucuronidase, encoded by 1005420.3.1999_56.peg or 1005420.3.2000_56.peg.
- Bis-(P-Hydroxy-Phenyl)-Pyridyl-2-Methane Glucuronide + H2O => (Bis-(P-Hydroxyphenyl)-Pyridyl-2-Methane + D-glucuronate + H+ in the cytosol. Bis-(P-Hydroxy-Phenyl)-Pyridyl-2-Methane Glucuronide beta-glucuronidase, encoded by 1005420.3.1999_56.peg or 1005420.3.2000_56.peg.
- BILR M10 + H2O => BILR 355 + D-glucuronate + H+ in the cytosol. BILR M10 beta-glucuronidase, encoded by 1005420.3.1999_56.peg or 1005420.3.2000_56.peg.
- BILR M12 + H2O => BILR M7 + D-glucuronate + H+ in the cytosol. BILR M12 beta-glucuronidase, encoded by 1005420.3.1999_56.peg or 1005420.3.2000_56.peg.
- BILR M15 + H2O => BILR M14 + D-glucuronate + H+ in the cytosol. BILR M15 beta-glucuronidase, encoded by 1005420.3.1999_56.peg or 1005420.3.2000_56.peg.
- BILR M16 + H2O => BILR 355 + D-glucuronate + H+ in the cytosol. BILR M16 beta-glucuronidase, encoded by 1005420.3.1999_56.peg or 1005420.3.2000_56.peg.
- Bosentan Glucuronide + H2O => Bosentan + D-glucuronate + H+ in the cytosol. Bosentan Glucuronide beta-glucuronidase, encoded by 1005420.3.1999_56.peg or 1005420.3.2000_56.peg.
- Benzoic Acid Glucuronide + H2O => benzoate + D-glucuronate + H+ in the cytosol. Benzoic Acid Glucuronide beta-glucuronidase, encoded by 1005420.3.1999_56.peg or 1005420.3.2000_56.peg.
- Chloramphenicol [periplasm] + H+ [cytosol] + NADPH [cytosol] <=> H2O [cytosol] + NADP+ [cytosol] + Nitrosochloramphenicol [periplasm]. Chloramphenicol Microbiota nitroreduction, periplasmatic, no gene assigned.
- S-carboxy ibuprofen glucuronide + H2O => S-carboxy ibuprofen + D-glucuronate + H+ in the cytosol. S-carboxy ibuprofen beta-glucuronidase, encoded by 1005420.3.1999_56.peg or 1005420.3.2000_56.peg.
- Carbamazepine Glucuronide + H2O => Carbamazepine + D-glucuronate in the cytosol. Carbamazepine Glucuronide beta-glucuronidase, encoded by 1005420.3.1999_56.peg or 1005420.3.2000_56.peg.
- CD6168 Glucuronide + H2O => CD6168 + D-glucuronate + 2 H+ in the cytosol. CD6168 Glucuronide beta-glucuronidase, encoded by 1005420.3.1999_56.peg or 1005420.3.2000_56.peg.
- Chloramphenicol 3-Glucuronide + H2O => Chloramphenicol + D-glucuronate in the cytosol. Chloramphenicol 3-Glucuronide beta-glucuronidase, encoded by 1005420.3.1999_56.peg or 1005420.3.2000_56.peg.
- Carboxycelecoxib Glucuronide + H2O => Carboxycelecoxib + D-glucuronate + H+ in the cytosol. Carboxycelecoxib Glucuronide beta-glucuronidase, encoded by 1005420.3.1999_56.peg or 1005420.3.2000_56.peg.
- Celecoxib Glucuronide + H2O => Celecoxib + D-glucuronate in the cytosol. Celecoxib Glucuronide beta-glucuronidase, encoded by 1005420.3.1999_56.peg or 1005420.3.2000_56.peg.
- Clopidogrel Acyl-Beta-D-Glucuronide + H2O => Clopidogrel Carboxylic Acid + D-glucuronate in the cytosol. Clopidogrel Acyl-Beta-D-Glucuronide beta-glucuronidase, encoded by 1005420.3.1999_56.peg or 1005420.3.2000_56.peg.
- cerivastatin-M1-glucuronide + H2O => cerivastatin-M1 + D-glucuronate in the cytosol. cerivastatin-M1-glucuronide beta-glucuronidase, encoded by 1005420.3.1999_56.peg or 1005420.3.2000_56.peg.
- cerivastatin-M23-glucuronide + H2O => cerivastatin-M23 + D-glucuronate in the cytosol. cerivastatin-M23-glucuronide beta-glucuronidase, encoded by 1005420.3.1999_56.peg or 1005420.3.2000_56.peg.
- Clonazepam [periplasm] + 3 H+ [cytosol] + 3 NADPH [cytosol] <=> 7-Aminoclonazepam [periplasm] + 2 H2O [cytosol] + 3 NADP+ [cytosol]. Clonazepam Microbiota nitroreduction, periplasmatic, no gene assigned.
- Deaminated Amiodarone Glucuronide (M14) + H2O => Deaminated Amiodarone (M5) + D-glucuronate in the cytosol. Deaminated Amiodarone Glucuronide (M14) beta-glucuronidase, encoded by 1005420.3.1999_56.peg or 1005420.3.2000_56.peg.
- Diclofenac Acyl Glucuronide + H2O => Diclofenac + D-glucuronate + H+ in the cytosol. Diclofenac Acyl Glucuronide beta-glucuronidase, encoded by 1005420.3.1999_56.peg or 1005420.3.2000_56.peg.
- Di-N-Desethylamiodarone Glucuronide Conjugate (DDEA_Glc) + H2O => Di-N-Desethylamiodarone (DDEA) + D-glucuronate in the cytosol. Di-N-Desethylamiodarone Glucuronide Conjugate (DDEA_Glc) beta-glucuronidase, encoded by 1005420.3.1999_56.peg or 1005420.3.2000_56.peg.
- Desmethylastemozole Glucuronide + H2O => Desmethylastemizole + D-glucuronate in the cytosol. Desmethylastemozole Glucuronide beta-glucuronidase, encoded by 1005420.3.1999_56.peg or 1005420.3.2000_56.peg.
- Digoxin 16-Glucuronide + H2O => Digoxin + D-glucuronate + H+ in the cytosol. Digoxin 16-Glucuronide beta-glucuronidase, encoded by 1005420.3.1999_56.peg or 1005420.3.2000_56.peg.
- Deleobuvir Glucuronide + H2O => Deleobuvir + D-glucuronate + 2 H+ in the cytosol. Deleobuvir Glucuronide beta-glucuronidase, encoded by 1005420.3.1999_56.peg or 1005420.3.2000_56.peg.
- Donepezil Metabolite M11 + H2O => 6-O-Desmethyldonepezil + D-glucuronate in the cytosol. Donepezil Metabolite M11 beta-glucuronidase, encoded by 1005420.3.1999_56.peg or 1005420.3.2000_56.peg.
- Donepezil Metabolite M12 + H2O => 5-O-Desmethyl Donepezil + D-glucuronate in the cytosol. Donepezil Metabolite M12 beta-glucuronidase, encoded by 1005420.3.1999_56.peg or 1005420.3.2000_56.peg.
- Donepezil Metabolite M13 + H2O => Donepezil Metabolite M9 + D-glucuronate in the cytosol. Donepezil Metabolite M13 beta-glucuronidase, encoded by 1005420.3.1999_56.peg or 1005420.3.2000_56.peg.
- Donepezil Metabolite M14 + H2O => Donepezil Metabolite M9 + D-glucuronate in the cytosol. Donepezil Metabolite M14 beta-glucuronidase, encoded by 1005420.3.1999_56.peg or 1005420.3.2000_56.peg.
- Etravarine Dihydroxylated Glucuronide + H2O => Etravarine Dihydroxylated (M4, M5, M6) + D-glucuronate + H+ in the cytosol. Etravarine Dihydroxylated Glucuronide beta-glucuronidase, encoded by 1005420.3.1999_56.peg or 1005420.3.2000_56.peg.
- Dihydroxyvoriconazole Glucuronide + H2O => Dihydroxyvoriconazole + D-glucuronate + H+ in the cytosol. Dihydroxyvoriconazole Glucuronide beta-glucuronidase, encoded by 1005420.3.1999_56.peg or 1005420.3.2000_56.peg.
- Dextrorphan O-Glucuronide + H2O => Dextrorphan + D-glucuronate + H+ in the cytosol. Dextrorphan O-Glucuronide beta-glucuronidase, encoded by 1005420.3.1999_56.peg or 1005420.3.2000_56.peg.
- Efavirenz Glucuronide + H2O => Efavirenz + D-glucuronate + H+ in the cytosol. Efavirenz Glucuronide beta-glucuronidase, encoded by 1005420.3.1999_56.peg or 1005420.3.2000_56.peg.
- Eltrombopag Glucuronide (M2) + H2O => Eltrombopag + D-glucuronate + H+ in the cytosol. Eltrombopag Glucuronide (M2) beta-glucuronidase, encoded by 1005420.3.1999_56.peg or 1005420.3.2000_56.peg.
- Eltrombopag M4 (Glucuronide Conjugate) + H2O => D-glucuronate + H+ + Sb_Y (Intermediate Of M4) in the cytosol. Eltrombopag M4 (Glucuronide Conjugate) beta-glucuronidase, encoded by 1005420.3.1999_56.peg or 1005420.3.2000_56.peg.
- 17beta-estradiol 3-glucosiduronic acid + H2O => Estradiol c + D-glucuronate + H+ in the cytosol. Estradiol-17-glucuronide beta-glucuronidase, encoded by 1005420.3.1999_56.peg or 1005420.3.2000_56.peg.
- 16-Glucuronide-estriol + H2O => Estriol c + D-glucuronate + H+ in the cytosol. Estriol-16-glucuronide beta-glucuronidase, encoded by 1005420.3.1999_56.peg or 1005420.3.2000_56.peg.
- estrone 3-glucosiduronic acid + H2O => Estrone cytosol + D-glucuronate + H+ in the cytosol. Estrone-3-glucuronide beta-glucuronidase, encoded by 1005420.3.1999_56.peg or 1005420.3.2000_56.peg.
- Ezetimibe Glucuronide + H2O => Ezetimibe + D-glucuronate in the cytosol. Ezetimibe Glucuronide beta-glucuronidase, encoded by 1005420.3.1999_56.peg or 1005420.3.2000_56.peg.
- 5-Fluorocytosine + H2O + H+ => 5-Fluorouracil + Ammonium in the cytosol. Cytosine Deaminase (5-Fluorocytosine), encoded by 1005420.3.523.peg.
- 5-Fluorocytosine + H2O + H+ => 5-Fluorouracil + Ammonium in the periplasm. Cytosine Deaminase (5-Fluorocytosine), periplasmatic, no gene assigned.
- fluvstatin-glucuronide + H2O => fluvastatin + D-glucuronate in the cytosol. fluvstatin-glucuronide beta-glucuronidase, encoded by 1005420.3.1999_56.peg or 1005420.3.2000_56.peg.
- des-isopropyl-dihydro-fluvastatin-tetranor-glucuronide + H2O => des-isopropyl-dihydro-fluvastatin-tetranor + D-glucuronate in the cytosol. des-isopropyl-dihydro-fluvastatin-tetranor-glucuronide beta-glucuronidase, encoded by 1005420.3.1999_56.peg or 1005420.3.2000_56.peg.
- Galantamine Glucuronide + H2O => D-glucuronate + Galantamine in the cytosol. Galantamine Glucuronide beta-glucuronidase, encoded by 1005420.3.1999_56.peg or 1005420.3.2000_56.peg.
- Gemfibrozil 1-O-Beta-Glucuronide + H2O => D-glucuronate + Gemfibrozil + H+ in the cytosol. Gemfibrozil 1-O-Beta-Glucuronide beta-glucuronidase, encoded by 1005420.3.1999_56.peg or 1005420.3.2000_56.peg.
- M3 Glucuronide + H2O => D-glucuronate + Gemfibrozil M3 (Benzoic Acid Metabolite) + H+ in the cytosol. M3 Glucuronide beta-glucuronidase, encoded by 1005420.3.1999_56.peg or 1005420.3.2000_56.peg.
- M2 Glucuronide + H2O => D-glucuronate + Gemfibrozil M2 (Benzyl Alcohol Metabolite) + H+ in the cytosol. M2 Glucuronide beta-glucuronidase, encoded by 1005420.3.1999_56.peg or 1005420.3.2000_56.peg.
- M1 Glucuronide + H2O => D-glucuronate + Gemfibrozil M1 (4-Ring Hydroxylated Metabolite) + H+ in the cytosol. M1 Glucuronide beta-glucuronidase, encoded by 1005420.3.1999_56.peg or 1005420.3.2000_56.peg.
- glucuronide-thiomethyl-acetaminophen conjugate + H2O => D-glucuronate + thiomethyl-conjugate-acetaminophen in the cytosol. glucuronide-thiomethyl-acetaminophen conjugate beta-glucuronidase, encoded by 1005420.3.1999_56.peg or 1005420.3.2000_56.peg.
- ATP [cytosol] + H2O [cytosol] + potassium [periplasm] => ADP [cytosol] + H+ [periplasm] + potassium [cytosol] + phosphate [cytosol]. H+/K+ Gastric/Non-Gastric P-ATPase And ABC ATPase, periplasmatic (EC 3.6.3.10, 3.6.3.12), no gene assigned.
- H2O + Hesperetin 3,7-Diglucuronide => D-glucuronate + Hesperetin 7-O-Glucuronide (Aglycone Of Hesperidin) in the cytosol. Hesperetin 3 7-Diglucuronide beta-glucuronidase, encoded by 1005420.3.1999_56.peg or 1005420.3.2000_56.peg.
- H2O + Hesperetin 7-O-Glucuronide (Aglycone Of Hesperidin) => D-glucuronate + Hesperetin in the cytosol. Hesperetin 7-O-Glucuronide (Aglycone Of Hesperidin) beta-glucuronidase, encoded by 1005420.3.1999_56.peg or 1005420.3.2000_56.peg.
- H2O + Hesperetin 3,7-Diglucuronide => D-glucuronate + Hesperetin 3-O-Glucuronide (Aglycone Of Hesperidin) in the cytosol. Hesperetin 3 7-Diglucuronide beta-glucuronidase, encoded by 1005420.3.1999_56.peg or 1005420.3.2000_56.peg.
- H2O + Hesperetin 3-O-Glucuronide (Aglycone Of Hesperidin) => D-glucuronate + Hesperetin in the cytosol. Hesperetin 3-O-Glucuronide (Aglycone Of Hesperidin) beta-glucuronidase, encoded by 1005420.3.1999_56.peg or 1005420.3.2000_56.peg.
- H2O + Hesperetin 3-O-Glucuronide 7-Sulfate => D-glucuronate + H+ + Hesperetin 7-O-Sulfate in the cytosol. Hesperetin 3-O-Glucuronide 7-Sulfate beta-glucuronidase, encoded by 1005420.3.1999_56.peg or 1005420.3.2000_56.peg.
- H2O + Hesperetin 7-O-Glucuronide 3-Sulfate => D-glucuronate + H+ + Hesperetin 3-O-Sulfate in the cytosol. Hesperetin 7-O-Glucuronide 3-Sulfate beta-glucuronidase, encoded by 1005420.3.1999_56.peg or 1005420.3.2000_56.peg.
- H2O + ibuprofen acyl glucuronide => D-glucuronate + H+ + ibuprofen-S in the cytosol. ibuprofen acyl glucuronide beta-glucuronidase, encoded by 1005420.3.1999_56.peg or 1005420.3.2000_56.peg.
- H2O + Indomethacin Glucuronide => D-glucuronate + H+ + Indomethacin in the cytosol. Indomethacin Glucuronide beta-glucuronidase, encoded by 1005420.3.1999_56.peg or 1005420.3.2000_56.peg.
- H2O + Indanyl Glucuronide M1 => D-glucuronate + H+ + Indinavir in the cytosol. Indanyl Glucuronide M1 beta-glucuronidase, encoded by 1005420.3.1999_56.peg or 1005420.3.2000_56.peg.
- Acetyl-CoA + Isoniazid <=> N-Acetylisoniazid + CoA in the cytosol. 5-aminosalicylic acid acetylation, encoded by 1005420.3.4068_48.peg or 1005420.3.4069_48.peg.
- H2O + Isosorbide 5-Mononitrate 2-Beta-D-Glucuronide => D-glucuronate + Isosorbide 5-Mononitrate in the cytosol. Isosorbide 5-Mononitrate 2-Beta-D-Glucuronide beta-glucuronidase, encoded by 1005420.3.1999_56.peg or 1005420.3.2000_56.peg.
- H2O + Ketoprofen Glucuronide => D-glucuronate + H+ + Ketoprofen (2-(3-Benzoylphenyl)Propionic Acid) in the cytosol. Ketoprofen Glucuronide beta-glucuronidase, encoded by 1005420.3.1999_56.peg or 1005420.3.2000_56.peg.
- H2O + Losartan-N1-glucuronide => D-glucuronate + H+ + Losartan in the cytosol. Losartan-N1-glucuronide beta-glucuronidase, encoded by 1005420.3.1999_56.peg or 1005420.3.2000_56.peg.
- H2O + Losartan-M4 (glucuronide derivative) => D-glucuronate + H+ + Losartan-E3174/ losartan-M6 in the cytosol. Losartan-M4 (glucuronide derivative) beta-glucuronidase, encoded by 1005420.3.1999_56.peg or 1005420.3.2000_56.peg.
- H2O + Losartan-N2-glucuronide / Losartan-M7 => D-glucuronate + H+ + Losartan in the cytosol. Losartan-N2-glucuronide / Losartan-M7 beta-glucuronidase, encoded by 1005420.3.1999_56.peg or 1005420.3.2000_56.peg.
- H2O + Midazolam-Glucuronide => D-glucuronate + H+ + Midazolam in the cytosol. Midazolam-glucuronide beta-glucuronidase, encoded by 1005420.3.1999_56.peg or 1005420.3.2000_56.peg.
- H2O + Midazolam Glucuronide => D-glucuronate + Midazolam in the cytosol. Midazolam Glucuronide beta-glucuronidase, encoded by 1005420.3.1999_56.peg or 1005420.3.2000_56.peg.
- H2O + Misonidazole Glucuronide => D-glucuronate + Misonidazole in the cytosol. Misonidazole Glucuronide beta-glucuronidase, encoded by 1005420.3.1999_56.peg or 1005420.3.2000_56.peg.
- H2O + Morphine 3-Glucuronide => D-glucuronate + H+ + Morphine in the cytosol. Morphine 3-Glucuronide beta-glucuronidase, encoded by 1005420.3.1999_56.peg or 1005420.3.2000_56.peg.
- H2O + Morphine 6-Glucuronide => D-glucuronate + H+ + Morphine in the cytosol. Morphine 6-Glucuronide beta-glucuronidase, encoded by 1005420.3.1999_56.peg or 1005420.3.2000_56.peg.
- H2O + Metronidazole Beta-D-Glucuronide => D-glucuronate + Metronidazole in the cytosol. Metronidazole Beta-D-Glucuronide beta-glucuronidase, encoded by 1005420.3.1999_56.peg or 1005420.3.2000_56.peg.
- H2O + Nisoldipine (M5) Glucuronide => D-glucuronate + H+ + Nisoldipine (M5) in the cytosol. Nisoldipine (M5) Glucuronide beta-glucuronidase, encoded by 1005420.3.1999_56.peg or 1005420.3.2000_56.peg.
- H2O + H+ + Norverapamil Glucuronide => D-glucuronate + Norverapamil in the cytosol. Norverapamil Glucuronide beta-glucuronidase, encoded by 1005420.3.1999_56.peg or 1005420.3.2000_56.peg.
- Norverapamil [cytosol] => Norverapamil [periplasm]. beta-glucuronidase reaction product export Norverapamil, periplasmatic, no gene assigned.
- 3 H+ [periplasm] + 3 NADPH [cytosol] + Nitrazepam, Benzalin, Neozepam [periplasm] <=> 7-Amino Nitrozepam [periplasm] + 2 H2O [periplasm] + 3 NADP+ [cytosol]. Nitrazepam Microbiota nitroreduction, periplasmatic, no gene assigned.
- N-Hydroxylated Phenacetin Glucuronide + H2O => N-Hydroxylated Phenacetin + D-glucuronate in the cytosol. N-Hydroxylated Phenacetin Glucuronide beta-glucuronidase, encoded by 1005420.3.1999_56.peg or 1005420.3.2000_56.peg.
- H2O + O-Desmethylepigalantamine Glucuronide => D-glucuronate + O-Desmethylepigalantamine in the cytosol. O-Desmethylepigalantamine Glucuronide beta-glucuronidase, encoded by 1005420.3.1999_56.peg or 1005420.3.2000_56.peg.
- H2O + O-Desmethylgalantamine Glucuronide => D-glucuronate + O-Desmethylgalantamine in the cytosol. O-Desmethylgalantamine Glucuronide beta-glucuronidase, encoded by 1005420.3.1999_56.peg or 1005420.3.2000_56.peg.
- H2O + Etravarine Monohydroxylated Glucuronide (M7) => D-glucuronate + H+ + Etravarine Monohydroxylated (M1, M2, M3) in the cytosol. Etravarine Monohydroxylated Glucuronide (M7) beta-glucuronidase, encoded by 1005420.3.1999_56.peg or 1005420.3.2000_56.peg.
- H2O + Phenobarbital O-Glucuronide => D-glucuronate + P-Hydroxyphenobarbital in the cytosol. Phenobarbital O-Glucuronide beta-glucuronidase, encoded by 1005420.3.1999_56.peg or 1005420.3.2000_56.peg.
- H2O + 3-(3-Hydroxyphenyl)Propionate Glucuronide => D-glucuronate + p-hydroxyphenylpropionic acid in the cytosol. 3-(3-Hydroxyphenyl)Propionate Glucuronide beta-glucuronidase, encoded by 1005420.3.1999_56.peg or 1005420.3.2000_56.peg.
- H2O + Phenacetin Glucuronide => N-Hydroxylated Phenacetin + D-glucuronate in the cytosol. Phenacetin Glucuronide beta-glucuronidase, encoded by 1005420.3.1999_56.peg or 1005420.3.2000_56.peg.
- H2O + Probenecid Acyl Beta-D-Glucuronide => D-glucuronate + H+ + Probenecid in the cytosol. Probenecid Acyl Beta-D-Glucuronide beta-glucuronidase, encoded by 1005420.3.1999_56.peg or 1005420.3.2000_56.peg.
- H2O + Prontosil Glucuronide => D-glucuronate + Prontosil in the cytosol. Prontosil Glucuronide beta-glucuronidase, encoded by 1005420.3.1999_56.peg or 1005420.3.2000_56.peg.
- H2O + Propranolol Glucuronide => D-glucuronate + Propranolol in the cytosol. Propranolol Glucuronide beta-glucuronidase, encoded by 1005420.3.1999_56.peg or 1005420.3.2000_56.peg.
- H2O + Paroxetine Mii Glucuronide => D-glucuronate + H+ + Paroxetine Mii in the cytosol. Paroxetine Mii Glucuronide beta-glucuronidase, encoded by 1005420.3.1999_56.peg or 1005420.3.2000_56.peg.
- H2O + Paroxetine Mi Glucuronide => D-glucuronate + H+ + Paroxetine Mi in the cytosol. Paroxetine Mi Glucuronide beta-glucuronidase, encoded by 1005420.3.1999_56.peg or 1005420.3.2000_56.peg.
- 2 H2O + pitavastatin-glucuronide => 2 D-glucuronate + 2 H+ + pitavastatin in the cytosol. pitavastatin-glucuronide beta-glucuronidase, encoded by 1005420.3.1999_56.peg or 1005420.3.2000_56.peg.
- H2O + pravastatin glucuronide => D-glucuronate + pravastatin in the cytosol. pravastatin glucuronide beta-glucuronidase, encoded by 1005420.3.1999_56.peg or 1005420.3.2000_56.peg.
- H2O + Lactam N-Glucuronide Of R406 => D-glucuronate + H+ + R406 in the cytosol. Lactam N-Glucuronide Of R406 beta-glucuronidase, encoded by 1005420.3.1999_56.peg or 1005420.3.2000_56.peg.
- H2O + Glucuronide R529 => D-glucuronate + H+ + R529 in the cytosol. Glucuronide R529 beta-glucuronidase, encoded by 1005420.3.1999_56.peg or 1005420.3.2000_56.peg.
- H2O + regorafenib-N-ß-glucuronide => D-glucuronate + H+ + Regorafenib in the cytosol. Regorafenib-glucuronide beta-glucuronidase, encoded by 1005420.3.1999_56.peg or 1005420.3.2000_56.peg.
- H2O + Repaglinide Acyl-Beta-D-Glucuronide => D-glucuronate + H+ + Repaglinide in the cytosol. Repaglinide Acyl-Beta-D-Glucuronide beta-glucuronidase, encoded by 1005420.3.1999_56.peg or 1005420.3.2000_56.peg.
- H2O + SKF 104557 Carbamyl Glucuronide => CO2 + D-glucuronate + H+ + SKF 104557 (N-Despropyl Ropinirole) in the cytosol. SKF 104557 Carbamyl Glucuronide beta-glucuronidase, encoded by 1005420.3.1999_56.peg or 1005420.3.2000_56.peg.
- H2O + SKF 96990 Glucuronide => D-glucuronate + SKF 96990 in the cytosol. SKF 96990 Glucuronide beta-glucuronidase, encoded by 1005420.3.1999_56.peg or 1005420.3.2000_56.peg.
- H2O + SKF 89124 Glucuronide => D-glucuronate + Hydroxy Ropinirole in the cytosol. SKF 89124 Glucuronide beta-glucuronidase, encoded by 1005420.3.1999_56.peg or 1005420.3.2000_56.peg.
- 2 H2O + rosuvastatin-glucuronide => 2 D-glucuronate + 2 H+ + rosuvastatin in the cytosol. rosuvastatin-glucuronide beta-glucuronidase, encoded by 1005420.3.1999_56.peg or 1005420.3.2000_56.peg.
- R-6-Hydroxywarfarin Glucuronate + H2O => R-6-Hydroxywarfarin + D-glucuronate + 2 H+ in the cytosol. R-6-Hydroxywarfarin Glucuronate beta-glucuronidase, encoded by 1005420.3.1999_56.peg or 1005420.3.2000_56.peg.
- R-7-Hydroxy Warfarin Glucuronate + H2O => R-7-Hydroxywarfarin + D-glucuronate + 2 H+ in the cytosol. R-7-Hydroxy Warfarin Glucuronate beta-glucuronidase, encoded by 1005420.3.1999_56.peg or 1005420.3.2000_56.peg.
- R-8-Hydroxywarfarin Glucuronate + H2O => R-8-Hydroxywarfarin + D-glucuronate + 2 H+ in the cytosol. R-8-Hydroxywarfarin Glucuronate beta-glucuronidase, encoded by 1005420.3.1999_56.peg or 1005420.3.2000_56.peg.
- H2O + SCH 488128 => Ezetimibe + D-glucuronate in the cytosol. SCH 488128 beta-glucuronidase, encoded by 1005420.3.1999_56.peg or 1005420.3.2000_56.peg.
- H2O + SCH 57871 Glucuronide => D-glucuronate + SCH 57871 in the cytosol. SCH 57871 Glucuronide beta-glucuronidase, encoded by 1005420.3.1999_56.peg or 1005420.3.2000_56.peg.
- H2O + Nw 1689 Acyl Glucuronide => D-glucuronate + H+ + Nw 1689 (N-Dealkylated Safinamide) in the cytosol. Nw 1689 Acyl Glucuronide beta-glucuronidase, encoded by 1005420.3.1999_56.peg or 1005420.3.2000_56.peg.
- H2O + Sulfathiazole Glucuronide => D-glucuronate + Sulfathiazole in the cytosol. Sulfathiazole Glucuronide beta-glucuronidase, encoded by 1005420.3.1999_56.peg or 1005420.3.2000_56.peg.
- H2O + simvastatin-acyl-glucuronide => D-glucuronate + H+ + simvastatin dihydroxy acid form in the cytosol. simvastatin-acyl-glucuronide beta-glucuronidase, encoded by 1005420.3.1999_56.peg or 1005420.3.2000_56.peg.
- H2O + 2-Sulfamoylacetylphenol Glucuronide => D-glucuronate + H+ + 2-Sulfamoylacetylphenol in the cytosol. 2-Sulfamoylacetylphenol Glucuronide beta-glucuronidase, encoded by 1005420.3.1999_56.peg or 1005420.3.2000_56.peg.
- H2O + SN38 glucuronide => D-glucuronate + H+ + SN-38 in the cytosol. SN38 glucuronide beta-glucuronidase, encoded by 1005420.3.1999_56.peg or 1005420.3.2000_56.peg.
- H2O + Sulfinpyrazone Glucuronide => D-glucuronate + Sulfinpyrazone in the cytosol. Sulfinpyrazone Glucuronide beta-glucuronidase, encoded by 1005420.3.1999_56.peg or 1005420.3.2000_56.peg.
- H2O + Sulfinpyrazone Sulfone Glucuronide => D-glucuronate + Sulfinpyrazone Sulfone in the cytosol. Sulfinpyrazone Sulfone Glucuronide beta-glucuronidase, encoded by 1005420.3.1999_56.peg or 1005420.3.2000_56.peg.
- H2O + Sitagliptin M3 (Ether Glucuronide Conjugate Of A Hydroxylated Derivative) => D-glucuronate + Sitagliptin in the cytosol. Sitagliptin M3 (Ether Glucuronide Conjugate Of A Hydroxylated Derivative) beta-glucuronidase, encoded by 1005420.3.1999_56.peg or 1005420.3.2000_56.peg.
- H2O + H+ + Sitagliptin M4 (N-Carbomyl Glucuronide Conjugate) => CO2 + D-glucuronate + Sitagliptin in the cytosol. Sitagliptin M4 (N-Carbomyl Glucuronide Conjugate) beta-glucuronidase, encoded by 1005420.3.1999_56.peg or 1005420.3.2000_56.peg.
- S-4-Hydroxywarfarin Glucuronate + H2O => S-4-Hydroxywarfarin + D-glucuronate + 2 H+ in the cytosol. S-4-Hydroxywarfarin Glucuronate beta-glucuronidase, encoded by 1005420.3.1999_56.peg or 1005420.3.2000_56.peg.
- S-6-Hydroxywarfarin Glucuronate + H2O => S-6-Hydroxywarfarin + D-glucuronate + 2 H+ in the cytosol. S-6-Hydroxywarfarin Glucuronate beta-glucuronidase, encoded by 1005420.3.1999_56.peg or 1005420.3.2000_56.peg.
- H2O + N-(2-Methyl-3-Chlorophenyl)-Anthranilic Acid => D-glucuronate + H+ + Tolfenamic Acid in the cytosol. N-(2-Methyl-3-Chlorophenyl)-Anthranilic Acid beta-glucuronidase, encoded by 1005420.3.1999_56.peg or 1005420.3.2000_56.peg.
- H2O + Troglitazone Glucuronide => D-glucuronate + Troglitazone in the cytosol. Troglitazone Glucuronide beta-glucuronidase, encoded by 1005420.3.1999_56.peg or 1005420.3.2000_56.peg.
- 2 H+ [periplasm] + NADH [cytosol] + NADP+ [cytosol] => 2 H+ [cytosol] + NAD+ [cytosol] + NADPH [cytosol]. NAD(P) transhydrogenase, periplasmatic (EC 1.6.1.1), no gene assigned.
- H2O + N-(2-Hydroxymethyl-3-Chlorophenyl)-Anthranilic Acid => D-glucuronate + H+ + Tolfenamic Acid 2 in the cytosol. N-(2-Hydroxymethyl-3-Chlorophenyl)-Anthranilic Acid beta-glucuronidase, encoded by 1005420.3.1999_56.peg or 1005420.3.2000_56.peg.
- H2O + N-(2-Hydroxymethyl-3-Chloro-4-Hydroxyphenyl)-Anthranilic Acid => D-glucuronate + H+ + Tolfenamic Acid 2A in the cytosol. N-(2-Hydroxymethyl-3-Chloro-4-Hydroxyphenyl)-Anthranilic Acid beta-glucuronidase, encoded by 1005420.3.1999_56.peg or 1005420.3.2000_56.peg.
- H2O + N-(2-Formyl-3-Chlorophenyl) Anthranilic Acid => D-glucuronate + H+ + Tolfenamic Acid 3 in the cytosol. N-(2-Formyl-3-Chlorophenyl) Anthranilic Acid beta-glucuronidase, encoded by 1005420.3.1999_56.peg or 1005420.3.2000_56.peg.
- H2O + Tolfenamic Acid M4A => D-glucuronate + H+ + Tolfenamic Acid 1A in the cytosol. Tolfenamic Acid M4A beta-glucuronidase, encoded by 1005420.3.1999_56.peg or 1005420.3.2000_56.peg.
- H2O + N-(2-Methyl-3- Chloro-4-Hydroxyphenyl)-Anthranilic Acid => D-glucuronate + H+ + Tolfenamic Acid 1A in the cytosol. N-(2-Methyl-3- Chloro-4-Hydroxyphenyl)-Anthranilic Acid beta-glucuronidase, encoded by 1005420.3.1999_56.peg or 1005420.3.2000_56.peg.
- H2O + Tolfenamic Acid M5A => D-glucuronate + Tolfenamic Acid 1B in the cytosol. Tolfenamic Acid M5A beta-glucuronidase, encoded by 1005420.3.1999_56.peg or 1005420.3.2000_56.peg.
- H2O + Tolfenamic Acid M5B => D-glucuronate + N-(2-Methyl-3-Chloro-5-Hydroxyphenyl)-Anthranilic Acid in the cytosol. Tolfenamic Acid M5B beta-glucuronidase, encoded by 1005420.3.1999_56.peg or 1005420.3.2000_56.peg.
- H2O + N-(2-Methyl-3-Chloro-5-Hydroxyphenyl)-Anthranilic Acid => D-glucuronate + H+ + Tolfenamic Acid 1B in the cytosol. N-(2-Methyl-3-Chloro-5-Hydroxyphenyl)-Anthranilic Acid beta-glucuronidase, encoded by 1005420.3.1999_56.peg or 1005420.3.2000_56.peg.
- H2O + N-(2-Carboxy-3-Chlorophenyl)-Anthranilic Acid => D-glucuronate + H+ + Tolfenamic Acid 4 in the cytosol. N-(2-Carboxy-3-Chlorophenyl)-Anthranilic Acid beta-glucuronidase, encoded by 1005420.3.1999_56.peg or 1005420.3.2000_56.peg.
- H2O + N-(2-Methyl-3-Chloro-4-Metoxyphenyl)-Anthranilic Acid => D-glucuronate + H+ + Tolfenamic Acid 1X in the cytosol. N-(2-Methyl-3-Chloro-4-Metoxyphenyl)-Anthranilic Acid beta-glucuronidase, encoded by 1005420.3.1999_56.peg or 1005420.3.2000_56.peg.
- H2O + Telmisartan Glucuronide => D-glucuronate + H+ + Telmisartan in the cytosol. Telmisartan Glucuronide beta-glucuronidase, encoded by 1005420.3.1999_56.peg or 1005420.3.2000_56.peg.
- H2O + Tolcapone N-Acetyl Amino Glucuronide => D-glucuronate + Tolcapone N-Acetyl Amino Metabolite in the cytosol. Tolcapone N-Acetyl Amino Glucuronide beta-glucuronidase, encoded by 1005420.3.1999_56.peg or 1005420.3.2000_56.peg.
- H2O + Tolcapone Amine Glucuronide => D-glucuronate + Tolcapone Amine Derivative in the cytosol. Tolcapone Amine Glucuronide beta-glucuronidase, encoded by 1005420.3.1999_56.peg or 1005420.3.2000_56.peg.
- H2O + Tolcapone 3-Beta-D-Glucuronide => D-glucuronate + Tolcapone in the cytosol. Tolcapone 3-Beta-D-Glucuronide beta-glucuronidase, encoded by 1005420.3.1999_56.peg or 1005420.3.2000_56.peg.
- H2O + Tempol 1-O-Glucuronide And 4-O-Glucoside => D-glucuronate + H+ + Tempol 4-O-Glucoside in the cytosol. Tempol 1-O-Glucuronide And 4-O-Glucoside beta-glucuronidase, encoded by 1005420.3.1999_56.peg or 1005420.3.2000_56.peg.
- H2O + Tempol 4-O-Glucuronide => D-glucuronate + H+ + Tempol Hydroxylamine in the cytosol. Tempol 4-O-Glucuronide beta-glucuronidase, encoded by 1005420.3.1999_56.peg or 1005420.3.2000_56.peg.
- H2O + thiomethyl-sulphoxide-acetaminophen-glucuronide => D-glucuronate + thiomethyl-sulphoxide-conjugate-acetaminophen in the cytosol. thiomethyl-sulphoxide-acetaminophen-glucuronide beta-glucuronidase, encoded by 1005420.3.1999_56.peg or 1005420.3.2000_56.peg.
- 2 S-Adenosyl-L-homocysteine + Eltrombopag M3 (Glucuronide Conjugate) + 4 H+ + 2 NADH => 2 S-Adenosyl-L-methionine + D-glucuronate + 2 NAD+ + Sb-611855 (Intermediate Of M3) in the cytosol. Eltrombopag M3 (Glucuronide Conjugate) beta-glucuronidase, encoded by 1005420.3.1999_56.peg or 1005420.3.2000_56.peg.
- S-Adenosyl-L-methionine + glucuronide-conjugate of 3-methoxy-acetaminophen + H2O => 3-methoxy-acetaminophen + S-Adenosyl-L-homocysteine + D-glucuronate + H+ in the cytosol. glucuronide-conjugate of 3-methoxy-acetaminophen beta-glucuronidase, encoded by 1005420.3.1999_56.peg or 1005420.3.2000_56.peg.